Nitrotoluene degradation in Moraxella catarrhalis BBH18
Subsystem of 1236608.7 (emmamglass/PATHGENN), a genome-scale metabolic model of Moraxella catarrhalis BBH18. It holds 3 reactions and 3 genes.
The model file names no subsystems; reactions are grouped by the subsystem or pathway that their identifiers have in BiGG, VMH, KEGG or MetaCyc, so a group may be only a fragment of its pathway.
Gene identifiers with a prefix, such as mct:MCR_1711, appear to be sequence matches in KEGG and can belong to other species.

1. rxn07804, EC 1.-.-.-
   Trinitrotoluene + 2 NADPH + 2 H+ <=> 4-Hydroxylamino-2,6-dinitrotoluene + H2O + 2 NADP  (cytosol)
   Genes: mct:MCR_1711 or mgos:DIU38_024545 or halo:BWR19_12765

2. rxn07807, EC 1.-.-.-
   2 NADH + 2 H+ + Trinitrotoluene <=> H2O + 2 NAD + 4-Hydroxylamino-2,6-dinitrotoluene  (cytosol)
   Genes: mct:MCR_1711 or mgos:DIU38_024545 or halo:BWR19_12765

3. rxn07832, EC 1.-.-.-
   2 NADH + 2 H+ + Trinitrotoluene <=> 2-Hydroxylamino-4,6-dinitrotoluene + H2O + 2 NAD  (cytosol)
   Genes: mct:MCR_1711 or mgos:DIU38_024545 or halo:BWR19_12765

Genes: mct:MCR_1711, mgos:DIU38_024545, halo:BWR19_12765